Lactobacillus oligofermentans DSM 15707 = LMG 22743 (Tjmoutinho/Lactobacillus): Glycerolipid metabolism
Organism: Paucilactobacillus oligofermentans DSM 15707 = LMG 22743
4 reactions and 9 genes.
The model file names no subsystems; reactions are grouped by the subsystem or pathway that their identifiers have in BiGG, VMH, KEGG or MetaCyc, so a group may be only a fragment of its pathway.

1. glycerol:NAD+ 2-oxidoreductase (rxn00762_c), EC 1.1.1.6
   NAD + Glycerol ⇌ NADH + H+ + Glycerone  (cytosol)
   Genes: 1423778_._4_._peg_._1216 or 1423778_._4_._peg_._1216

2. ATP:glycerol 3-phosphotransferase (rxn00615_c), EC 2.7.1.30
   ATP + Glycerol ⇌ ADP + H+ + Glycerol-3-phosphate  (cytosol)
   Genes: 1423778_._4_._peg_._1103 or 1423778_._4_._peg_._1725

3. Glycerol:NAD+ oxidoreductase (rxn00763_c), EC 1.1.1.-, 1.1.1.1, 1.1.1.21
   NAD + Glycerol ⇌ NADH + H+ + D-Glyceraldehyde  (cytosol)
   Genes: 1423778_._4_._peg_._1082 or 1423778_._4_._peg_._1569 or 1423778_._4_._peg_._1596 or 1423778_._4_._peg_._562 or 1423778_._4_._peg_._70

4. propane-1,3-diol:NAD+ 1-oxidoreductase (rxn02235_c), EC 1.1.1.202
   NAD + 1,3-Propanediol ⇌ NADH + H+ + 3-Hydroxypropanal  (cytosol)
   Genes: 1423778_._4_._peg_._1116 or 1423778_._4_._peg_._1116